Ascorbate and aldarate metabolism in Homo sapiens
Subsystem of blankName (saracardoso/Metabolic_Models), a genome-scale metabolic model of Homo sapiens. It holds 11 reactions and 8 genes.

- hydroxide + monodehydroascorbate -> dehydroascorbic acid + H2O in the cytosol. MAR06393, no gene assigned. PMID 11160563.
- ascorbate + lipoic acid <-> dehydroascorbic acid + dihydrolipoate in the cytosol. MAR06394 (EC 1.8.5.-), no gene assigned. PMID 11160563. MetaNetX MNXR103756.
- dehydroascorbic acid + H+ + NADPH -> ascorbate + NADP+ in the cytosol. MAR06396, encoded by GLRX2 or GLRX. MetaNetX MNXR97152. Closed in the default model.
- ascorbate + 2 H+ + 2 O2- -> dehydroascorbic acid + 2 H2O2 in the cytosol. MAR08619, no gene assigned. MetaNetX MNXR96044. Closed in the default model.
- dehydroascorbic acid + 2 GSH -> ascorbate + GSSG in the cytosol. MAR08620, no gene assigned. KEGG R01108; MetaNetX MNXR100442. Closed in the default model.
- dehydroascorbic acid + H2O -> 2,3-diketo-L-gulonate in the cytosol. MAR08621, no gene assigned. KEGG R04785; MetaNetX MNXR97151. Closed in the default model.
- 2,3-diketo-L-gulonate + H2O2 -> 2 H+ + oxalate + threonate in the cytosol. MAR08624, no gene assigned. MetaNetX MNXR97691. Closed in the default model.
- D-glucurono-6,3-lactone + H2O <-> glucuronate + H+ in the endoplasmic reticulum. MAR08345, no gene assigned. MetaNetX MNXR105169.
- H2O + L-gulono-1,4-lactone -> H+ + L-gulonate in the endoplasmic reticulum. MAR08346, encoded by RGN. Rhea 42519, 42516; KEGG R02933; MetaNetX MNXR100250. Closed in the default model.
- D-glucurono-6,3-lactone + H+ + NADPH -> L-gulono-1,4-lactone + NADP+ in the cytosol. MAR08348, no gene assigned. MetaNetX MNXR100269. Closed in the default model.
- D-glucurono-6,3-lactone + 2 H2O + NAD+ -> D-glucarate + 3 H+ + NADH in the cytosol. MAR08349 (EC 1.2.1.3), encoded by ALDH3A2 or ALDH2 or ALDH1B1 or ALDH9A1 or ALDH7A1. KEGG R02957; MetaNetX MNXR100148, MNXR95753.